228574.0 (lanl/friendlyNets): Histidine metabolism
Organism: Paenibacillus lactis
11 reactions and 12 genes.
The model file names no subsystems; reactions are grouped by the subsystem or pathway that their identifiers have in BiGG, VMH, KEGG or MetaCyc, so a group may be only a fragment of its pathway.

- L-histidinol-phosphate + 2-Oxoglutarate ⇌ imidazole acetol-phosphate + L-Glutamate in the cytosol. 5-Amino-2-oxopentanoate:2-oxoglutarate aminotransferase (EC 2.6.1.9), encoded by hisC [WP_007129835.1] and hisC [WP_007129835.1].
- ATP + PRPP → Phosphoribosyl-ATP + PPi + H+ in the cytosol. 1-(5-phospho-D-ribosyl)-ATP:diphosphate phospho-alpha-D-ribosyl-transferase (EC 2.4.2.17), encoded by SJW72_RS28075 [WP_007132966.1] or hisG [WP_007132967.1].
- H2O + Phosphoribosyl-ATP → PPi + 2 H+ + Phosphoribosyl-AMP in the cytosol. Phosphoribosyl-ATP pyrophosphohydrolase (EC 3.6.1.31), encoded by hisIE [WP_210095684.1].
- Phosphoribosyl-AMP + H2O ⇌ phosphoribosylformiminoaicar-phosphate in the cytosol. 1-(5-phospho-D-ribosyl)-AMP 1,6-hydrolase (EC 3.5.4.19), encoded by hisIE [WP_210095684.1].
- H+ + phosphoribosylformiminoaicar-phosphate ⇌ phosphoribulosylformimino-AICAR-phosphate in the cytosol. N-(5'-Phospho-D-ribosylformimino)-5-amino-1- (5''-phospho-D-ribosyl)-4-imidazolecarboxamide ketol-isomerase (EC 5.3.1.16), encoded by hisA [WP_210095683.1].
- L-Glutamine + phosphoribulosylformimino-AICAR-phosphate → D-erythro-imidazol-glycerol-phosphate + L-Glutamate + 2 H+ + AICAR in the cytosol. Imidazole-glycerol-3-phosphate synthase (EC 2.4.2.-, 4.1.3.-, 4.3.2.10), encoded by hisF [WP_007132972.1] or hisH [WP_007132970.1].
- D-erythro-imidazol-glycerol-phosphate → H2O + imidazole acetol-phosphate in the cytosol. D-erythro-1-(Imidazol-4-yl)glycerol 3-phosphate hydro-lyase (EC 4.2.1.19), encoded by WP_208604323.1.
- H2O + L-histidinol-phosphate → L-Histidinol + Phosphate in the cytosol. L-Histidinol-phosphate phosphohydrolase (EC 3.1.3.15), encoded by hisJ [WP_210095685.1] or SJW72_RS02005 [WP_210094553.1].
- NAD + L-Histidinol ⇌ L-Histidinal + NADH + H+ in the cytosol. L-Histidinol:NAD+ oxidoreductase (EC 1.1.1.23), encoded by hisD [WP_040740360.1].
- H2O + NAD + L-Histidinal → L-Histidine + NADH + 2 H+ in the cytosol. L-Histidinal:NAD+ oxidoreductase (EC 1.1.1.23), encoded by hisD [WP_040740360.1].
- Imidazole acetaldehyde + H2O + NAD → 4-Imidazoleacetate + NADH + 2 H+ in the cytosol. Imidazole acetaldehyde:NAD+ oxidoreductase (EC 1.2.1.3), encoded by SJW72_RS01995 [WP_210094555.1].